AGORA2 Bacillus thuringiensis str Al Hakam: Pyrimidine catabolism
Organism: Bacillus thuringiensis str Al Hakam
13 reactions and 11 genes.

- cytosine + H2O + H+ -> Ammonium + uracil in the cytosol. Cytosine Deaminase (EC 3.5.4.1), encoded by BALH_RS22315.
- phosphate + Uridine <-> alpha-D-Ribose 1-phosphate + uracil in the cytosol. Pyrimidine-Nucleoside Phosphorylase (Uracil) (EC 2.4.2.2, 2.4.2.3), encoded by BALH_RS20220 or BALH_RS09425.
- cytosine + alpha-D-Ribose 1-phosphate <-> Cytidine + phosphate in the cytosol. pyrimidine nucleoside phosphorylase cytosine (EC 2.4.2.2), encoded by BALH_RS20220 or BALH_RS09425.
- Cytidine + H2O + H+ -> Ammonium + Uridine in the cytosol. Cytidine Deaminase (EC 3.5.4.5), encoded by BALH_RS09430 or BALH_RS14165 or BALH_RS21305.
- dCMP + H2O + H+ <-> dUMP + Ammonium in the cytosol. DCMP Deaminase (EC 3.5.4.12), encoded by BALH_RS21435.
- dUMP + H2O -> Deoxyuridine + phosphate in the cytosol. 5-Nucleotidase (dUMP) (EC 3.1.3.5, 3.1.3.89), encoded by BALH_RS20295 or BALH_RS15530.
- (S)-dihydroorotate + NAD+ -> H+ + NADH + Orotate in the cytosol. NAD dependent dihydoorotic acid dehydrogenase, encoded by 412694.7.3892_11.peg or 412694.7.3893_10.peg.
- 5-Methylcytosine + H2O + H+ -> Ammonium + Thymine in the cytosol. 5-Methylcytosine aminohydrolase (EC 3.5.4.1), encoded by BALH_RS22315.
- H2O + UMP -> phosphate + Uridine in the cytosol. 5-Nucleotidase (UMP) (EC 3.1.3.5), encoded by BALH_RS20295 or BALH_RS15530.
- dCMP + H2O -> Deoxycytidine + phosphate in the cytosol. 5-Nucleotidase (dCMP) (EC 3.1.3.5, 3.1.3.89), encoded by BALH_RS20295 or BALH_RS15530.
- Deoxycytidine + H2O + H+ -> Deoxyuridine + Ammonium in the cytosol. Deoxycytidine Deaminase (EC 3.5.4.5), encoded by BALH_RS09430 or BALH_RS14165 or BALH_RS21305.
- CMP + H2O -> Cytidine + phosphate in the cytosol. 5-Nucleotidase (CMP) (EC 3.1.3.5, 3.1.3.91), encoded by BALH_RS15530 or BALH_RS20295.
- dTMP + H2O -> phosphate + Thymidine in the cytosol. 5-Nucleotidase (dTMP) (EC 3.1.3.35, 3.1.3.5, 3.1.3.89), encoded by BALH_RS15530 or BALH_RS20295.